Starch and sucrose metabolism in Fusobacterium nucleatum subsp nucleatum ATCC 25586
Subsystem of AGORA2 Fusobacterium nucleatum subsp nucleatum ATCC 25586, a genome-scale metabolic model of Fusobacterium nucleatum subsp nucleatum ATCC 25586, version 2.01. It holds 7 reactions and 4 genes.

1. Amylomaltase (maltotriose), EC 2.4.1.25
   Maltose + maltotriose -> D-glucose + Maltotetraose  (cytosol)
   Genes: g.191.peg.544
   MetaNetX MNXR94163

2. Amylomaltase (maltotetraose), EC 2.4.1.25
   Maltose + Maltotetraose -> D-glucose + maltopentaose  (cytosol)
   Genes: g.191.peg.544
   MetaNetX MNXR94164

3. Amylomaltase (maltopentaose), EC 2.4.1.25
   Maltose + maltopentaose -> D-glucose + Maltohexaose  (cytosol)
   Genes: g.191.peg.544
   MetaNetX MNXR94165

4. Amylomaltase (maltohexaose), EC 2.4.1.25
   Maltose + Maltohexaose -> D-glucose + maltoheptaose  (cytosol)
   Genes: g.191.peg.544
   MetaNetX MNXR94166

5. glycogen synthase (ADPGlc), EC 2.4.1.21
   ADP alpha-D-glucoside(2-) -> ADP + Glycogen + H+  (cytosol)
   Genes: g.191.peg.330
   MetaNetX MNXR80378

6. glycogen phosphorylase
   Glycogen + phosphate -> D-Glucose 1-phosphate  (cytosol)
   Genes: g.191.peg.659
   MetaNetX MNXR93939

7. 3 phospho D glyceroyl phosphate alpha D glucose 1 phosphate 6 phosphotransferase
   3-Phospho-D-glyceroyl phosphate + D-Glucose 1-phosphate <-> 3-Phospho-D-glycerate + Alpha-D-Glucose 1,6-bisphosphate  (cytosol)
   Genes: g.191.peg.2038
   MetaNetX MNXR33785

Genes: g.191.peg.544, g.191.peg.2038, g.191.peg.659, g.191.peg.330